Streptomycin biosynthesis in Lacticaseibacillus rhamnosus
Subsystem of Lactobacillus rhamnosus strain Lr073 (Tjmoutinho/Lactobacillus), a genome-scale metabolic model of Lacticaseibacillus rhamnosus. It holds 8 reactions and 9 genes.
The model file names no subsystems; reactions are grouped by the subsystem or pathway that their identifiers have in BiGG, VMH, KEGG or MetaCyc, so a group may be only a fragment of its pathway.

- Glucose-1-phosphate + TTP ⇌ PPi + dTDPglucose in the cytosol. dTTP:alpha-D-glucose-1-phosphate thymidylyltransferase (EC 2.7.7.24), encoded by 47715__SBML_DOT[SBML_DOT__peg_._1563.
- dTDPglucose → H2O + dTDP-4-oxo-6-deoxy-D-glucose in the cytosol. dTDPglucose 4,6-hydro-lyase (EC 4.2.1.46), encoded by 47715__SBML_DOT[SBML_DOT__peg_._1561.
- dTDP-4-oxo-6-deoxy-D-glucose ⇌ dTDP-4-oxo-L-rhamnose in the cytosol. dTDP-4-dehydro-6-deoxy-D-glucose 3,5-epimerase (EC 5.1.3.13), encoded by 47715__SBML_DOT[SBML_DOT__peg_._1562 or 47715__SBML_DOT[SBML_DOT__peg_._266.
- NADP + dTDP-rhamnose ⇌ NADPH + H+ + dTDP-4-oxo-L-rhamnose in the cytosol. dTDP-6-deoxy-L-mannose:NADP+ 4-oxidoreductase (EC 1.1.1.133), encoded by 47715__SBML_DOT[SBML_DOT__peg_._1560 or 47715__SBML_DOT[SBML_DOT__peg_._1560.
- H2O + Inositol 3-phosphate → Phosphate + L-Inositol in the cytosol. 1D-myo-Inositol 3-phosphate phosphohydrolase (EC 3.1.3.25), encoded by 47715__SBML_DOT[SBML_DOT__peg_._900.
- NAD + L-Inositol ⇌ NADH + H+ + 2-Inosose in the cytosol. myo-Inositol:NAD+ 2-oxidoreductase (EC 1.1.1.18), encoded by 47715__SBML_DOT[SBML_DOT__peg_._208.
- ATP + Streptomycin ⇌ ADP + Streptomycin 6-phosphate in the cytosol. ATP:streptomycin 6-phosphotransferase (EC 2.7.1.72), encoded by 47715__SBML_DOT[SBML_DOT__peg_._2238.
- ATP + D-Glucose ⇌ ADP + H+ + D-glucose-6-phosphate in the cytosol. ATP:D-glucose 6-phosphotransferase (EC 2.7.1.1, 2.7.1.2), encoded by 47715__SBML_DOT[SBML_DOT__peg_._2374.

Genes: 47715__SBML_DOT[SBML_DOT__peg_._1562, 47715__SBML_DOT[SBML_DOT__peg_._266, 47715__SBML_DOT[SBML_DOT__peg_._1561, 47715__SBML_DOT[SBML_DOT__peg_._208, 47715__SBML_DOT[SBML_DOT__peg_._1563, 47715__SBML_DOT[SBML_DOT__peg_._900, 47715__SBML_DOT[SBML_DOT__peg_._2238, 47715__SBML_DOT[SBML_DOT__peg_._2374, 47715__SBML_DOT[SBML_DOT__peg_._1560